Inositol phosphate metabolism in Streptococcus sanguinis SK1087
Subsystem of AGORA2 Streptococcus sanguinis SK1087, a genome-scale metabolic model of Streptococcus sanguinis SK1087, version 2.01. It holds 6 reactions and 7 genes.

1. ATP:1D-Myo-Inositol-1, 3, 4, 6-Tetrakisphosphate 5-Phosphotransferase (HMR_6568), EC 2.7.1.140
   ATP + myo-inositol 1,3,4,6-tetrakisphosphate(8-) → ADP + H+ + myo-inositol 1,3,4,5,6-pentakisphosphate(10-)  (cytosol)
   Genes: HMPREF9397_RS10420 or WP_002918538.1

2. myo-Inositol-hexakisphosphate 6-phosphohydrolase (MINOHPPH)
   H2O + myo-inositol hexakisphosphate(12-) ⇌ myo-inositol 1,3,4,5,6-pentakisphosphate(10-) + phosphate  (cytosol)
   Genes: HMPREF9397_RS06730 or HMPREF9397_RS05005 or WP_032912989.1

3. Myo-Inositol 1-Phosphatase (MI1PP), EC 3.1.3.25
   H2O + 1D-myo-inositol 1-phosphate(2-) → myo-inositol + phosphate  (cytosol)
   Genes: HMPREF9397_RS06995

4. Myo-Inositol 3-Phosphatase (MI3PP), EC 3.1.3.25
   H2O + 1D-myo-inositol 3-phosphate(2-) → myo-inositol + phosphate  (cytosol)
   Genes: HMPREF9397_RS06995

5. Myo-Inositol 4-Phosphatase (MI4PP), EC 3.1.3.25
   H2O + 1D-myo-inositol 4-phosphate(2-) → myo-inositol + phosphate  (cytosol)
   Genes: HMPREF9397_RS06995

6. ATP:1-phosphatidyl-1D-myo-inositol-4-phosphate 5-phosphotransferase (PMIPPT)
   ATP + 1-phosphatidyl-1D-myo-inositol 4-phosphate(3-) ⇌ ADP + H+ + phosphatidylinositol 4,5-bisphosphate  (cytosol)
   Genes: WP_002918769.1